AGORA2 Pseudomonas aeruginosa LCT PA102: Vitamin B6 metabolism
Organism: Pseudomonas aeruginosa LCT PA102
16 reactions and 24 genes.
Reactions are grouped by the subsystem they have in other AGORA2 strains.

- D-Erythrose 4-phosphate + H2O + NAD+ ⇌ 4-Phospho-D-erythronate + 2 H+ + NADH in the cytoplasm. Erythrose 4-phosphate dehydrogenase (EC 1.2.1.72), encoded by 1168061.3.5061.peg.
- 4-Phospho-D-erythronate + NAD+ ⇌ H+ + NADH + 2-Oxo-3-hydroxy-4-phosphobutanoate in the cytoplasm. Erythronate 4-phosphate (4per) dehydrogenase (EC 1.1.1.290), encoded by 1168061.3.2265_4.peg or 1168061.3.890_3.peg.
- L-glutamate + 2-Oxo-3-hydroxy-4-phosphobutanoate ⇌ 2-Oxoglutarate + O-Phospho-4-hydroxy-L-threonine in the cytoplasm. O-Phospho-4-hydroxy-L-threonine:2-oxoglutarate aminotransferase (EC 2.6.1.52), encoded by 1168061.3.5090.peg.
- H2O + O-Phospho-4-hydroxy-L-threonine → 4-Hydroxy-L-threonine + phosphate in the cytoplasm. 4-Hydroxy-L-threonine synthase (EC 4.2.3.1), encoded by WP_016852516.1 or W7O_RS0122610.
- NAD+ + O-Phospho-4-hydroxy-L-threonine ⇌ 2-Amino-3-oxo-4-phosphonooxybutyrate + H+ + NADH in the cytoplasm. NAD-dependent threonine 4-phosphate dehydrogenase (EC 1.1.1.262), encoded by 1168061.3.3895_6.peg.
- 2-Amino-3-oxo-4-phosphonooxybutyrate + H+ → 3-Amino-2-oxopropyl phosphate + CO2 in the cytoplasm. 4-hydroxythreonine-4-phosphate dehydrogenase (EC 1.1.1.262), encoded by WP_003123450.1 or W7O_RS0100800 or W7O_RS0119725.
- 3-Amino-2-oxopropyl phosphate + 1-deoxy-D-xylulose 5-phosphate → 2 H2O + H+ + Pyridoxine 5-phosphate + phosphate in the cytoplasm. pyridoxine 5-phosphate synthase (EC 2.6.99.2), encoded by 1168061.3.1674.peg.
- O2 + Pyridoxine 5-phosphate → Hydrogen peroxide + Pyridoxal 5-phosphate in the cytoplasm. Pyridoxine 5-Phosphate Oxidase (EC 1.4.3.5), encoded by 1168061.3.1374.peg or 1168061.3.85.peg.
- NAD+ + Pyridoxine 5-phosphate → H+ + NADH + Pyridoxal 5-phosphate in the cytoplasm. pyridoxine 5-phosphate oxidase (anaerboic (EC 1.4.3.5), no gene assigned.
- NAD+ + O-Phospho-4-hydroxy-L-threonine ⇌ 3-Amino-2-oxopropyl phosphate + CO2 + NADH in the cytoplasm. 4-(phosphonooxy)threonine:NAD oxidoreductase, encoded by WP_003123450.1 or W7O_RS0100800 or W7O_RS0119725.
- ATP + Pyridoxamine → ADP + H+ + Pyridoxamine 5-phosphate in the cytoplasm. Pyridoxamine Kinase (EC 2.7.1.35), encoded by W7O_RS0116320 or W7O_RS0103120 or W7O_RS0116215 or WP_003102827.1.
- H2O + O2 + Pyridoxamine 5-phosphate → Hydrogen peroxide + Ammonium + Pyridoxal 5-phosphate in the cytoplasm. Pyridoxamine 5-Phosphate Oxidase (EC 1.4.3.5), encoded by W7O_RS0106970 or WP_016852661.1 or WP_003158199.1.
- ATP + Pyridoxine → ADP + H+ + Pyridoxine 5-phosphate in the cytoplasm. Pyridoxine Kinase (EC 2.7.1.35), encoded by W7O_RS0116320 or W7O_RS0116215 or WP_003102827.1 or W7O_RS0103120.
- O2 + Pyridoxine → Hydrogen peroxide + Pyridoxal in the cytoplasm. Pyridoxine:Oxygen Oxidoreductase (Deaminating) irreversible, encoded by W7O_RS0122745 or W7O_RS0122745.
- H2O + O2 + Pyridoxal → 4-pyridoxate + Hydrogen peroxide in the cytoplasm. Pyridoxal Dehydrogenase (EC 1.2.3.8), encoded by WP_016852136.1 or WP_016851719.1.
- ATP + Pyridoxal → ADP + H+ + Pyridoxal 5-phosphate in the cytoplasm. Pyridoxal Kinase (EC 2.7.1.35), encoded by 1168061.3.3211_11.peg.